One subsystem of Path2Models BMID000000140681, a genome-scale metabolic model of Bacillus cereus (strain 03BB102): 4 reactions and 17 genes.
The model assigns no subsystems; reactions are grouped by the KEGG pathway of their KEGG reaction, so a group may be only a fragment of its pathway. Arrows are two-way because the pipeline did not curate directions.

1. D-Ribulose-5-phosphate 3-epimerase, EC 5.1.3.1
   D-xylulose 5-phosphate(2-) ⇌ D-ribulose 5-phosphate(2-)  (intracellular)
   Genes: BCA_3960 or MetaCyc_GH22_3904_MONOMER

2. UTP:alpha-D-glucose-1-phosphate uridylyltransferase, EC 2.7.7.9
   H(+) + diphosphate(3-) + UDP-D-glucose(2-) ⇌ H(+) + UTP (3-) + alpha-D-glucose 1-phosphate(2-)  (intracellular)
   Genes: BCA_5056 or BCA_5418 or BCA_A0113 or MetaCyc_GH22_5680_MONOMER or MetaCyc_GH22_4985_MONOMER or MetaCyc_GH22_5344_MONOMER

3. UDP-glucose:NAD+ 6-oxidoreductase, EC 1.1.1.22
   H2O + UDP-D-glucose(2-) + 2 NAD(+) ⇌ 3 H(+) + 2 NADH(2-) + UDP-alpha-D-glucuronate(3-)  (intracellular)
   Genes: BCA_5330 or BCA_5413 or BCA_A0114 or MetaCyc_GH22_5681_MONOMER or MetaCyc_GH22_5257_MONOMER or MetaCyc_GH22_5339_MONOMER

4. 2,5-dioxopentanoate:NADP+ 5-oxidoreductase, EC 1.2.1.-, 1.2.1.26, 1.2.1.3
   H2O + NADP(+) + 2,5-dioxopentanoate ⇌ 2 H(+) + 2-oxoglutarate + NADPH  (intracellular)
   Genes: BCA_1336 or BCA_2912 or BCA_3648

Genes: BCA_3960, MetaCyc_GH22_3904_MONOMER, BCA_5056, BCA_5418, BCA_A0113, MetaCyc_GH22_5680_MONOMER, MetaCyc_GH22_4985_MONOMER, MetaCyc_GH22_5344_MONOMER, BCA_5330, BCA_5413, BCA_A0114, MetaCyc_GH22_5681_MONOMER, MetaCyc_GH22_5257_MONOMER, MetaCyc_GH22_5339_MONOMER, BCA_1336, BCA_2912, BCA_3648

Subsystem: Pentose and glucuronate interconversions